One subsystem of 1017.4 (emmamglass/ProbioticsAndWomensHealth), a genome-scale metabolic model of Capnocytophaga gingivalis: 3 reactions and 4 genes.
The model file names no subsystems; reactions are grouped by the subsystem or pathway that their identifiers have in BiGG, VMH, KEGG or MetaCyc, so a group may be only a fragment of its pathway.
The model names genes by KEGG entries, such as cgh:CGC50_12175. These are probably homologs, not this organism's own genes.

- L-Histidine => Urocanate + NH3 in the cytosol. L-Histidine Ammonia-Lyase (Urocanate-Forming) (EC 4.3.1.3), encoded by cgh:CGC50_12175.
- phosphoribulosylformimino-AICAR-phosphate + L-Glutamine => D-erythro-imidazol-glycerol-phosphate + L-Glutamate + H+ + AICAR in the cytosol. GLUTAMIDOTRANS-RXN (EC 2.4.2.-, 4.1.3.-, 4.3.2.10), encoded by csn:Cyast_1113 or rsy:RSUY_05230.
- Formamide + L-Glutamate => N-Formimino-L-glutamate + H2O in the cytosol. N-Formimino-L-glutamate formiminohydrolase (EC 3.5.3.8), encoded by gaa:HX109_03310.

Genes: cgh:CGC50_12175, csn:Cyast_1113, rsy:RSUY_05230, gaa:HX109_03310

Subsystem: Histidine metabolism